Glyoxylate and dicarboxylate metabolism in Shewanella baltica
Subsystem of Shewanella_baltica_A7_bc53_testmultiplegenomes (TheMEMOLab/SalmonMicrobialGenomeAtlas_SMGA), a genome-scale metabolic model of Shewanella baltica. It holds 9 reactions and 19 genes.
The model file names no subsystems; reactions are grouped by the subsystem or pathway that their identifiers have in BiGG, VMH, KEGG or MetaCyc, so a group may be only a fragment of its pathway.

1. hydrogen peroxide hydrogen peroxide oxidoreductase, EC 1.11.1.21, 1.11.1.6
   2 H2O + O2 → 2 Hydrogen peroxide  (cytosol)
   Genes: Shewanella_baltica_A7_bc53__testmultiplegenomes.RAST.CDS.953 or (Shewanella_baltica_A7_bc53__testmultiplegenomes.RAST.CDS.278 or Shewanella_baltica_A7_bc53__testmultiplegenomes.RAST.CDS.974)

2. 4 hydroxy 2 oxoglutarate glyoxylate lyase pyruvate forming, EC 4.1.3.16, 4.1.3.42
   4 Hydroxy 2 oxoglutarate ⇌ Pyruvate + Glyoxylate  (cytosol)
   Genes: Shewanella_baltica_A7_bc53__testmultiplegenomes.RAST.CDS.2624 and Shewanella_baltica_A7_bc53__testmultiplegenomes.RAST.CDS.2624

3. isocitrate glyoxylate lyase succinate forming, EC 4.1.3.1
   Isocitrate → Glyoxylate + Succinate  (cytosol)
   Genes: Shewanella_baltica_A7_bc53__testmultiplegenomes.RAST.CDS.1429

4. 10 Formyltetrahydrofolate amidohydrolase, EC 3.5.1.10
   H2O + 10-Formyltetrahydrofolate → H+ + Formate + 5,6,7,8-Tetrahydrofolate  (cytosol)
   Genes: Shewanella_baltica_A7_bc53__testmultiplegenomes.RAST.CDS.3275

5. Formate NAD plus oxidoreductase, EC 1.17.1.9, 1.2.1.2
   NAD+ + Formate → CO2 + NADH  (cytosol)
   Genes: (Shewanella_baltica_A7_bc53__testmultiplegenomes.RAST.CDS.4583 or Shewanella_baltica_A7_bc53__testmultiplegenomes.RAST.CDS.4587 or Shewanella_baltica_A7_bc53__testmultiplegenomes.RAST.CDS.116 or Shewanella_baltica_A7_bc53__testmultiplegenomes.RAST.CDS.2045) or (Shewanella_baltica_A7_bc53__testmultiplegenomes.RAST.CDS.113 or Shewanella_baltica_A7_bc53__testmultiplegenomes.RAST.CDS.114) or Shewanella_baltica_A7_bc53__testmultiplegenomes.RAST.CDS.115

6. 2 Phosphoglycolate phosphohydrolase, EC 3.1.3.18
   H2O + 2-Phosphoglycolate → Phosphate + Glycolate  (cytosol)
   Genes: Shewanella_baltica_A7_bc53__testmultiplegenomes.RAST.CDS.4553 or Shewanella_baltica_A7_bc53__testmultiplegenomes.RAST.CDS.2333 or Shewanella_baltica_A7_bc53__testmultiplegenomes.RAST.CDS.2333 or Shewanella_baltica_A7_bc53__testmultiplegenomes.RAST.CDS.2999

7. Glycerate NAD plus oxidoreductase, EC 1.1.1.60
   NAD+ + glyc_R ⇌ H+ + NADH + 2-Hydroxy-3-oxopropanoate  (cytosol)
   Genes: Shewanella_baltica_A7_bc53__testmultiplegenomes.RAST.CDS.2987

8. Glycerate NADP plus oxidoreductase, EC 1.1.1.60
   NADP+ + glyc_R ⇌ H+ + NADPH + 2-Hydroxy-3-oxopropanoate  (cytosol)
   Genes: Shewanella_baltica_A7_bc53__testmultiplegenomes.RAST.CDS.2987

9. L glutamate ferredoxin oxidoreductase transaminating, EC 1.4.7.1
   2 H+ + 2-Oxoglutarate + L-Glutamine + 2 Reduced ferredoxin → 2 L-Glutamate + 2 Oxidized ferredoxin  (cytosol)
   Genes: Shewanella_baltica_A7_bc53__testmultiplegenomes.RAST.CDS.715 or Shewanella_baltica_A7_bc53__testmultiplegenomes.RAST.CDS.2700

Genes: Shewanella_baltica_A7_bc53__testmultiplegenomes.RAST.CDS.953, Shewanella_baltica_A7_bc53__testmultiplegenomes.RAST.CDS.278, Shewanella_baltica_A7_bc53__testmultiplegenomes.RAST.CDS.974, Shewanella_baltica_A7_bc53__testmultiplegenomes.RAST.CDS.2624, Shewanella_baltica_A7_bc53__testmultiplegenomes.RAST.CDS.1429, Shewanella_baltica_A7_bc53__testmultiplegenomes.RAST.CDS.4583, Shewanella_baltica_A7_bc53__testmultiplegenomes.RAST.CDS.4587, Shewanella_baltica_A7_bc53__testmultiplegenomes.RAST.CDS.116, Shewanella_baltica_A7_bc53__testmultiplegenomes.RAST.CDS.2045, Shewanella_baltica_A7_bc53__testmultiplegenomes.RAST.CDS.113, Shewanella_baltica_A7_bc53__testmultiplegenomes.RAST.CDS.114, Shewanella_baltica_A7_bc53__testmultiplegenomes.RAST.CDS.115, Shewanella_baltica_A7_bc53__testmultiplegenomes.RAST.CDS.3275, Shewanella_baltica_A7_bc53__testmultiplegenomes.RAST.CDS.4553, Shewanella_baltica_A7_bc53__testmultiplegenomes.RAST.CDS.2333, Shewanella_baltica_A7_bc53__testmultiplegenomes.RAST.CDS.2999, Shewanella_baltica_A7_bc53__testmultiplegenomes.RAST.CDS.2987, Shewanella_baltica_A7_bc53__testmultiplegenomes.RAST.CDS.715, Shewanella_baltica_A7_bc53__testmultiplegenomes.RAST.CDS.2700